ecModel_batch (SysBioChalmers/EnzymeConstrained_humanModels): genome-scale metabolic model of Homo sapiens
File ecModel_batch.mat in the GitHub repository SysBioChalmers/EnzymeConstrained_humanModels.
Automatically generated model for ACH_000338

The model has 21178 reactions, 9571 metabolites and 2031 genes. Metabolites by compartment: cytosol 3114, extracellular 2509, mitochondria 1182, endoplasmic reticulum 797, peroxisome 556, boundary 546, lysosome 419, Golgi apparatus 292, nucleus 155, inner mitochondria 1.

Subsystems (reactions, genes):
- Transport reactions: 2988, 317
- Reactions with no subsystem: 1845, 1845
- Exchange/demand reactions: 1078, 0
- Leukotriene metabolism: 954, 113
- Fatty acid oxidation: 926, 57
- Estrogen metabolism: 782, 28
- Fatty acid activation (cytosolic): 704, 6
- Fatty acid activation (endoplasmic reticular): 656, 6
- Arachidonic acid metabolism: 546, 48
- Carnitine shuttle (mitochondrial): 425, 6
- Nucleotide metabolism: 421, 130
- Purine metabolism: 416, 88
- Isolated: 358, 353
- Vitamin E metabolism: 332, 29
- Carnitine shuttle (cytosolic): 330, 2
- Inositol phosphate metabolism: 316, 84
- Beta oxidation of even-chain fatty acids (mitochondrial): 311, 12
- Metabolism of xenobiotics by cytochrome P450: 308, 30
- Pyrimidine metabolism: 295, 57
- Carnitine shuttle (endoplasmic reticular): 293, 5
- Glycerolipid metabolism: 284, 30
- Glycerophospholipid metabolism: 251, 66
- Acyl-CoA hydrolysis: 242, 5
- Keratan sulfate biosynthesis: 216, 13
- Sphingolipid metabolism: 189, 89
- Lysine metabolism: 175, 44
- Phenylalanine, tyrosine and tryptophan biosynthesis: 173, 49
- Keratan sulfate degradation: 173, 13
- Prostaglandin biosynthesis: 169, 21
- Omega-3 fatty acid metabolism: 164, 33
- N-glycan metabolism: 162, 59
- Bile acid biosynthesis: 161, 47
- Formation and hydrolysis of cholesterol esters: 132, 2
- Glycosphingolipid metabolism: 129, 49
- Drug metabolism: 124, 23
- Retinol metabolism: 119, 25
- Protein modification: 116, 114
- Tricarboxylic acid cycle and glyoxylate/dicarboxylate metabolism: 113, 39
- Arginine and proline metabolism: 112, 32
- Folate metabolism: 112, 16
- Glycolysis / Gluconeogenesis: 110, 47
- Chondroitin sulfate degradation: 104, 13
- Fatty acid biosynthesis: 103, 14
- Omega-6 fatty acid metabolism: 102, 31
- Fatty acid biosynthesis (unsaturated): 96, 10
- Eicosanoid metabolism: 95, 12
- Chondroitin / heparan sulfate biosynthesis: 95, 26
- Valine, leucine, and isoleucine metabolism: 91, 37
- Miscellaneous: 86, 31
- Pentose phosphate pathway: 84, 22
- Pyruvate metabolism: 76, 28
- Steroid metabolism: 75, 34
- Cysteine and methionine metabolism: 73, 27
- Glycine, serine and threonine metabolism: 70, 27
- Propanoate metabolism: 69, 31
- Acylglycerides metabolism: 69, 18
- Biopterin metabolism: 64, 6
- Cholesterol metabolism: 63, 24
- Beta oxidation of even-chain fatty acids (peroxisomal): 61, 8
- Fatty acid elongation (even-chain): 60, 10
- Beta oxidation of odd-chain fatty acids (mitochondrial): 59, 11
- Nicotinate and nicotinamide metabolism: 59, 28
- Vitamin D metabolism: 58, 9
- Beta oxidation of unsaturated fatty acids (n-9) (peroxisomal): 55, 9
- Protein degradation: 53, 18
- Glutathione metabolism: 53, 20
- Pantothenate and CoA biosynthesis: 52, 13
- Linoleate metabolism: 52, 10
- Androgen metabolism: 52, 13
- Glycosylphosphatidylinositol (GPI)-anchor biosynthesis: 50, 24
- Starch and sucrose metabolism: 50, 17
- Galactose metabolism: 50, 21
- Alanine, aspartate and glutamate metabolism: 49, 23
- Glycosphingolipid biosynthesis-ganglio series: 49, 14
- Tyrosine metabolism: 48, 17
- Histidine metabolism: 48, 27
- Fatty acid biosynthesis (even-chain): 47, 5
- Beta oxidation of poly-unsaturated fatty acids (mitochondrial): 47, 11
- Beta oxidation of unsaturated fatty acids (n-9) (mitochondrial): 43, 13
- Beta oxidation of phytanic acid (peroxisomal): 42, 18
- Beta oxidation of di-unsaturated fatty acids (n-6) (mitochondrial): 42, 15
- Fructose and mannose metabolism: 38, 19
- Fatty acid elongation (odd-chain): 36, 10
- Beta oxidation of unsaturated fatty acids (n-7) (mitochondrial): 36, 13
- Glycosphingolipid biosynthesis-lacto and neolacto series: 34, 14
- Amino sugar and nucleotide sugar metabolism: 34, 21
- O-glycan metabolism: 34, 20
- Oxidative phosphorylation: 34, 99
- Heparan sulfate degradation: 32, 11
- Cholesterol biosynthesis 1 (Bloch pathway): 32, 17
- Ether lipid metabolism: 30, 16
- Fatty acid biosynthesis (odd-chain): 29, 1
- Beta oxidation of di-unsaturated fatty acids (n-6) (peroxisomal): 29, 11
- Pentose and glucuronate interconversions: 24, 12
- C5-branched dibasic acid metabolism: 24, 3
- Butanoate metabolism: 22, 14
- Beta-alanine metabolism: 22, 12
- Porphyrin metabolism: 20, 13
- Aminoacyl-tRNA biosynthesis: 20, 20
- Vitamin B6 metabolism: 20, 7
- Pool reactions: 19, 13
- Carnitine shuttle (peroxisomal): 18, 5
- Fatty acid desaturation (even-chain): 18, 4
- Cholesterol biosynthesis 3 (Kandustch-Russell pathway): 18, 8
- Metabolism of other amino acids: 16, 5
- Biotin metabolism: 14, 3
- Bile acid recycling: 13, 7
- Vitamin B12 metabolism: 13, 2
- Beta oxidation of branched-chain fatty acids (mitochondrial): 13, 9
- Serotonin and melatonin biosynthesis: 13, 9
- Phosphatidylinositol phosphate metabolism: 13, 9
- Tryptophan metabolism: 12, 11
- Beta oxidation of unsaturated fatty acids (n-7) (peroxisomal): 12, 9
- Glycosphingolipid biosynthesis-globo series: 12, 10
- Terpenoid backbone biosynthesis: 11, 7
- Nitrogen metabolism: 10, 4
- Blood group biosynthesis: 10, 7
- Ubiquinone synthesis: 9, 3
- Riboflavin metabolism: 9, 8
- Ascorbate and aldarate metabolism: 8, 5
- Sulfur metabolism: 8, 4
- ROS detoxification: 8, 3
- Artificial reactions: 7, 0
- Vitamin A metabolism: 7, 3
- Protein assembly: 6, 4
- Heme degradation: 5, 2
- Thiamine metabolism: 5, 3
- Cholesterol biosynthesis 2: 4, 3
- Fatty acid desaturation (odd-chain): 2, 1
- Lipoic acid metabolism: 2, 1
- Heme synthesis: 2, 2
- Phenylalanine metabolism: 2, 1
- Beta oxidation of odd-chain fatty acids (peroxisomal): 1, 0
- Glucocorticoid biosynthesis: 1, 1
- Vitamin B2 metabolism: 1, 1
- CoA synthesis: 1, 1
- Exchange and demand reactions: 1, 0

Biomass reaction Protein pool for biomass reaction: 0.0721 glycyl-tRNA(gly) + 0.0801 L-alanyl-tRNA(ala) + 0.0512 L-arginyl-tRNA(arg) + 0.0375 L-asparaginyl-tRNA(asn) + 0.0556 L-aspartyl-tRNA(asp) + 0.0183 L-cysteinyl-tRNA(cys) + 0.0428 L-glutaminyl-tRNA(gln) + 0.0783 L-glutamyl-tRNA(glu) + 0.0228 L-histidyl-tRNA(his) + 0.0442 L-isoleucyl-tRNA(ile) + 0.0911 L-leucyl-tRNA(leu) + 0.0719 L-lysyl-tRNA(lys) + 0.0222 L-methionyl-tRNA(met) + 0.0368 L-phenylalanyl-tRNA(phe) + 0.051 L-prolyl-tRNA(pro) + 0.0661 L-seryl-tRNA(ser) + 0.0535 L-threonyl-tRNA(thr) + 0.0098 L-tryptophanyl-tRNA(trp) + 0.0281 L-tyrosyl-tRNA(tyr) + 0.0667 L-valyl-tRNA(val) => 0.0801 tRNA(ala) + 0.0512 tRNA(arg) + 0.0375 tRNA(asn) + 0.0556 tRNA(asp) + 0.0183 tRNA(cys) + 0.0428 tRNA(gln) + 0.0783 tRNA(glu) + 0.0721 tRNA(gly) + 0.0228 tRNA(his) + 0.0442 tRNA(ile) + 0.0911 tRNA(leu) + 0.0719 tRNA(lys) + 0.0222 tRNA(met) + 0.0368 tRNA(phe) + 0.051 tRNA(pro) + 0.0661 tRNA(ser) + 0.0535 tRNA(thr) + 0.0098 tRNA(trp) + 0.0281 tRNA(tyr) + 0.0667 tRNA(val) + protein pool biomass

Biomass reaction Lipid pool for biomass reaction: 0.1155 cholesterol + 0.0115 cholesterol-ester pool + 0.0205 CL pool + 0.5029 PC-LD pool + 0.1905 PE-LD pool + 0.0692 PI pool + 0.019 PS-LD pool + 0.0613 SM pool + 0.0096 PG-CL pool => lipid pool biomass